Transport in Thermotoga maritima MSB8
Subsystem of iTZ479_v2 (SBGlab/SBG_GEMs), a genome-scale metabolic model of Thermotoga maritima MSB8. It holds 61 reactions and 96 genes.

- Acetate [cytoplasm] + H+ [cytoplasm] -> Acetate [extracellular] + H+ [extracellular]. acetate reversible transport via proton symport, no gene assigned.
- ATP [cytoplasm] + H2O [cytoplasm] + L-Alanine [extracellular] -> ADP [cytoplasm] + L-Alanine [cytoplasm] + H+ [cytoplasm] + Phosphate [cytoplasm]. L-alanine transport via ABC system, encoded by TM_1139 and TM_1138 and TM_1136 and TM_1135 and TM_1137.
- ATP [cytoplasm] + H2O [cytoplasm] + L-Arabinose [extracellular] -> ADP [cytoplasm] + L-Arabinose [cytoplasm] + H+ [cytoplasm] + Phosphate [cytoplasm]. L-arabinose transport via ABC system (EC 3.6.3.17), no gene assigned.
- ATP [cytoplasm] + H2O [cytoplasm] + cellulose (n=6 repeating units) [extracellular] -> ADP [cytoplasm] + cellulose (n=6 repeating units) [cytoplasm] + H+ [cytoplasm] + Phosphate [cytoplasm]. oligo-cellulose (6) transport via ABC system, encoded by TM_1226 and TM_1222 and TM_1221 and TM_1220 and TM_1219.
- ATP [cytoplasm] + H2O [cytoplasm] + cellobiose [extracellular] -> ADP [cytoplasm] + cellobiose [cytoplasm] + H+ [cytoplasm] + Phosphate [cytoplasm]. Cellobiose transport via ATP transporter, encoded by (TM_0031 and TM_0030 and TM_0029 and TM_0028 and TM_0027) or (TM_1226 and TM_1222 and TM_1221 and TM_1220 and TM_1219).
- ATP [cytoplasm] + H2O [cytoplasm] + cellulose (n=4 repeating units) [extracellular] -> ADP [cytoplasm] + cellulose (n=4 repeating units) [cytoplasm] + H+ [cytoplasm] + Phosphate [cytoplasm]. oligo-cellulose transport via ABC system, encoded by TM_1226 and TM_1222 and TM_1221 and TM_1220 and TM_1219.
- CO2 [extracellular] <-> CO2 [cytoplasm]. CO2 transporter via diffusion, encoded by S_0001.
- Cytosine [extracellular] + H+ [extracellular] -> Cytosine [cytoplasm] + H+ [cytoplasm]. cytosine transport in via proton symport, no gene assigned.
- ATP [cytoplasm] + H2O [cytoplasm] + Fe3+ [extracellular] -> ADP [cytoplasm] + Fe3+ [cytoplasm] + H+ [cytoplasm] + Phosphate [cytoplasm]. iron (III) transport via ABC system (EC 3.6.3.30), encoded by (TM_0191 and TM_0189 and TM_0190) or (TM_0078 and TM_0080 and TM_0079).
- ATP [cytoplasm] + H2O [cytoplasm] + D-Fructose [extracellular] -> ADP [cytoplasm] + D-Fructose [cytoplasm] + H+ [cytoplasm] + Phosphate [cytoplasm]. Fructose transport via ATP transporter, no gene assigned.
- ATP [cytoplasm] + H2O [cytoplasm] + galactomannan(n=4 repeat units mannose, alpha-1,4 man) [extracellular] -> ADP [cytoplasm] + galactomannan(n=4 repeat units mannose, alpha-1,4 man) [cytoplasm] + H+ [cytoplasm] + Phosphate [cytoplasm]. galactomannan transport via ABC system, encoded by TM_1746 and TM_1747 and TM_1748 and TM_1749 and TM_1750.
- ATP [cytoplasm] + H2O [cytoplasm] + galactomannan(n=6 repeat units mannose, alpha-1,4 man) [extracellular] -> ADP [cytoplasm] + galactomannan(n=6 repeat units mannose, alpha-1,4 man) [cytoplasm] + H+ [cytoplasm] + Phosphate [cytoplasm]. galactomannan transport via ABC system, encoded by TM_1746 and TM_1747 and TM_1748 and TM_1749 and TM_1750.
- ATP [cytoplasm] + H2O [cytoplasm] + D-Galactose [extracellular] -> ADP [cytoplasm] + D-Galactose [cytoplasm] + H+ [cytoplasm] + Phosphate [cytoplasm]. D-galactose transport via ABC system (EC 3.6.3.17), encoded by TM_1204 and TM_1203 and TM_1202.
- ATP [cytoplasm] + H2O [cytoplasm] + glucomannan (n=4 repeat units, glc beta-1,4 man) [extracellular] -> ADP [cytoplasm] + glucomannan (n=4 repeat units, glc beta-1,4 man) [cytoplasm] + H+ [cytoplasm] + Phosphate [cytoplasm]. glucomannan transport via ABC system, encoded by TM_1746 and TM_1747 and TM_1748 and TM_1749 and TM_1750.
- ATP [cytoplasm] + H2O [cytoplasm] + glucomannan (n=6 repeat units, glc beta-1,4 man) [extracellular] -> ADP [cytoplasm] + glucomannan (n=6 repeat units, glc beta-1,4 man) [cytoplasm] + H+ [cytoplasm] + Phosphate [cytoplasm]. glucomannan transport via ABC system, encoded by TM_1746 and TM_1747 and TM_1748 and TM_1749 and TM_1750.
- ATP [cytoplasm] + H2O [cytoplasm] + D-Glucose [extracellular] -> ADP [cytoplasm] + D-Glucose [cytoplasm] + H+ [cytoplasm] + Phosphate [cytoplasm]. D-glucose transport via ABC system (EC 3.6.3.17), encoded by TM_1204 and TM_1203 and TM_1202.
- ATP [cytoplasm] + H2O [cytoplasm] + beta-1,3/1,4-glucan (Barley, n=6, Glc beta1->3,4 Glc) [extracellular] -> ADP [cytoplasm] + beta-1,3/1,4-glucan (Barley, n=6, Glc beta1->3,4 Glc) [cytoplasm] + H+ [cytoplasm] + Phosphate [cytoplasm]. glucan transport via ATP transporter, encoded by TM_0300 and TM_0301 and TM_0302 and TM_0303 and TM_0304.
- ATP [cytoplasm] + H2O [cytoplasm] + beta-1,3/1,4-glucan (Barley, n=4, Glc beta1->3,4 Glc) [extracellular] -> ADP [cytoplasm] + beta-1,3/1,4-glucan (Barley, n=4, Glc beta1->3,4 Glc) [cytoplasm] + H+ [cytoplasm] + Phosphate [cytoplasm]. glucan transport via ATP transporter, encoded by TM_0300 and TM_0301 and TM_0302 and TM_0303 and TM_0304.
- ATP [cytoplasm] + H2O [cytoplasm] + Glycerol 3-phosphate [extracellular] -> ADP [cytoplasm] + Glycerol 3-phosphate [cytoplasm] + H+ [cytoplasm] + Phosphate [cytoplasm]. sn-Glycerol 3-phosphate transport via ABC system (EC 3.6.3.20), encoded by TM_1121 and TM_1120 and TM_1122.
- Glycerol [extracellular] -> Glycerol [cytoplasm]. glycerol transport via uniport (facilitated diffusion), encoded by TM_1429.
- H2O [extracellular] <-> H2O [cytoplasm]. H2O transport via diffusion, encoded by S_0001.
- Hydrogen sulfide [extracellular] <-> Hydrogen sulfide [cytoplasm]. h2s transport (diffusion), encoded by S_0001.
- H2 [cytoplasm] <-> H2 [extracellular]. hydrogen transport, no gene assigned.
- ATP [cytoplasm] + H2O [cytoplasm] + Bicarbonate [extracellular] -> ADP [cytoplasm] + H+ [cytoplasm] + Bicarbonate [cytoplasm] + Phosphate [cytoplasm]. bicarbonate transport via ABC, encoded by TM_0202 and TM_0204 and TM_0203.
- ATP [cytoplasm] + H2O [cytoplasm] + L-Isoleucine [extracellular] -> ADP [cytoplasm] + H+ [cytoplasm] + L-Isoleucine [cytoplasm] + Phosphate [cytoplasm]. L-isoleucine transport via ABC system, encoded by TM_1139 and TM_1138 and TM_1136 and TM_1135 and TM_1137.
- ATP [cytoplasm] + H2O [cytoplasm] + myo-Inositol [extracellular] -> ADP [cytoplasm] + H+ [cytoplasm] + myo-Inositol [cytoplasm] + Phosphate [cytoplasm]. inositol transport in via ABC transport, encoded by TM_0418 and TM_0419 and TM_0420 and TM_0421.
- H+ [extracellular] + L-Lactate [extracellular] <-> H+ [cytoplasm] + L-Lactate [cytoplasm]. L-lactate transport in via proton symport, no gene assigned.
- ATP [cytoplasm] + H2O [cytoplasm] + Lactose [extracellular] -> ADP [cytoplasm] + H+ [cytoplasm] + Lactose [cytoplasm] + Phosphate [cytoplasm]. lactose transport via ABC system (import), encoded by TM_1194 and TM_1196 and TM_1197 and TM_1198 and TM_1199.
- ATP [cytoplasm] + H2O [cytoplasm] + L-Leucine [extracellular] -> ADP [cytoplasm] + H+ [cytoplasm] + L-Leucine [cytoplasm] + Phosphate [cytoplasm]. L-leucine transport via ABC system, encoded by TM_1139 and TM_1138 and TM_1136 and TM_1135 and TM_1137.
- ATP [cytoplasm] + H2O [cytoplasm] + Laminaribiose [extracellular] -> ADP [cytoplasm] + H+ [cytoplasm] + Laminaribiose [cytoplasm] + Phosphate [cytoplasm]. Laminoribiose transport via ABC-transporter, encoded by (TM_0031 and TM_0030 and TM_0029 and TM_0028 and TM_0027) or (TM_1204 and TM_1203 and TM_1202).
- ATP [cytoplasm] + H2O [cytoplasm] + Maltotriose [extracellular] -> ADP [cytoplasm] + H+ [cytoplasm] + Maltotriose [cytoplasm] + Phosphate [cytoplasm]. Maltotriose transport via ABC system (EC 3.6.3), encoded by (TM_1839 and TM_1837 and TM_1836) or (TM_1204 and TM_1203 and TM_1202).
- ATP [cytoplasm] + H2O [cytoplasm] + Maltotetraose [extracellular] -> ADP [cytoplasm] + H+ [cytoplasm] + Maltotetraose [cytoplasm] + Phosphate [cytoplasm]. maltotetraose transport via ABC system (EC 3.6.3), encoded by TM_1204 and TM_1203 and TM_1202.
- ATP [cytoplasm] + H2O [cytoplasm] + Maltose [extracellular] -> ADP [cytoplasm] + H+ [cytoplasm] + Maltose [cytoplasm] + Phosphate [cytoplasm]. maltose transport via ABC system (EC 3.6.3.19), encoded by (TM_1204 and TM_1203 and TM_1202) or (TM_1839 and TM_1837 and TM_1836).
- ATP [cytoplasm] + H2O [cytoplasm] + Mannobiose (beta-1,4) [extracellular] -> ADP [cytoplasm] + H+ [cytoplasm] + Mannobiose (beta-1,4) [cytoplasm] + Phosphate [cytoplasm]. mannobiose transport via ABC transporter, encoded by (TM_1223 and TM_1222 and TM_1221 and TM_1220 and TM_1219) or (TM_1226 and TM_1222 and TM_1221 and TM_1220 and TM_1219).
- ATP [cytoplasm] + H2O [cytoplasm] + mannotriose (beta-1,4) [extracellular] -> ADP [cytoplasm] + H+ [cytoplasm] + mannotriose (beta-1,4) [cytoplasm] + Phosphate [cytoplasm]. mannotriose transport via ABC transporter, encoded by TM_1226 and TM_1222 and TM_1221 and TM_1220 and TM_1219.
- ATP [cytoplasm] + H2O [cytoplasm] + mannotetraose [extracellular] -> ADP [cytoplasm] + H+ [cytoplasm] + mannotetraose [cytoplasm] + Phosphate [cytoplasm]. mannotetraose transport via ABC transporter, encoded by TM_1226 and TM_1222 and TM_1221 and TM_1220 and TM_1219.
- ATP [cytoplasm] + H2O [cytoplasm] + D-Mannose [extracellular] -> ADP [cytoplasm] + H+ [cytoplasm] + D-Mannose [cytoplasm] + Phosphate [cytoplasm]. mannose transport via ABC transporter, no gene assigned.
- ATP [cytoplasm] + H2O [cytoplasm] + Melibiose [extracellular] -> ADP [cytoplasm] + H+ [cytoplasm] + Melibiose [cytoplasm] + Phosphate [cytoplasm]. melibiose transport via ABC system (import), encoded by TM_1204 and TM_1203 and TM_1202.
- magnesium [cytoplasm] <-> magnesium [extracellular]. magnesium transport in/out via permease (no H+), encoded by TM_1161 or TM_0561.
- Sodium [extracellular] -> Sodium [cytoplasm]. sodium transport (uniport), encoded by TM_1088 and TM_1089.
- Ammonium [extracellular] <-> Ammonium [cytoplasm]. ammonia reversible transport, encoded by TM_0402.
- ATP [cytoplasm] + H2O [cytoplasm] + Phosphate [extracellular] -> ADP [cytoplasm] + H+ [cytoplasm] + 2 Phosphate [cytoplasm]. phosphate transport via ABC system (EC 3.6.3.27), encoded by TM_1262 and TM_1261 and TM_1263 and TM_1264.
- H+ [extracellular] + Phosphate [extracellular] -> H+ [cytoplasm] + Phosphate [cytoplasm]. phosphate transport in via proton symport, encoded by TM_0261 or TM_0917.
- ATP [cytoplasm] + H2O [cytoplasm] + Putrescine [extracellular] -> ADP [cytoplasm] + H+ [cytoplasm] + Phosphate [cytoplasm] + Putrescine [cytoplasm]. putrescine transport via ABC system (EC 3.6.3.31), encoded by TM_1376 and TM_1377 and TM_1378 and TM_1375.
- ATP [cytoplasm] + H2O [cytoplasm] + Raffinose [extracellular] -> ADP [cytoplasm] + H+ [cytoplasm] + Phosphate [cytoplasm] + Raffinose [cytoplasm]. raffinose transport via ABC system (import), encoded by TM_1204 and TM_1203 and TM_1202.
- ATP [cytoplasm] + H2O [cytoplasm] + D-Ribose [extracellular] -> ADP [cytoplasm] + H+ [cytoplasm] + Phosphate [cytoplasm] + D-Ribose [cytoplasm]. D-ribose transport via ABC system (EC 3.6.3.17), encoded by TM_0956 and TM_0958 and TM_0955 and TM_0959.
- ATP [cytoplasm] + H2O [cytoplasm] + L-Rhamnose [extracellular] -> ADP [cytoplasm] + H+ [cytoplasm] + Phosphate [cytoplasm] + L-Rhamnose [cytoplasm]. L-rhamnose transport (ATP-dependent), encoded by TM_1067 and TM_1066 and TM_1065 and TM_1064 and TM_1063.
- ATP [cytoplasm] + H2O [cytoplasm] + Spermidine [extracellular] -> ADP [cytoplasm] + H+ [cytoplasm] + Phosphate [cytoplasm] + Spermidine [cytoplasm]. spermidine transport via ABC system (EC 3.6.3.31), encoded by TM_1376 and TM_1377 and TM_1378 and TM_1375.
- ATP [cytoplasm] + H2O [cytoplasm] + Sucrose [extracellular] -> ADP [cytoplasm] + H+ [cytoplasm] + Phosphate [cytoplasm] + Sucrose [cytoplasm]. sucrose transport in via ABC transport, no gene assigned.
- Sulfur [extracellular] <-> Sulfur [cytoplasm]. sulfur diffusion, encoded by S_0001.
- ATP [cytoplasm] + H2O [cytoplasm] + L-Threonine [extracellular] -> ADP [cytoplasm] + H+ [cytoplasm] + Phosphate [cytoplasm] + L-Threonine [cytoplasm]. L-threonine transport via ABC system, encoded by TM_1139 and TM_1138 and TM_1136 and TM_1135 and TM_1137.
- ATP [cytoplasm] + H2O [cytoplasm] + Trehalose [extracellular] -> ADP [cytoplasm] + H+ [cytoplasm] + Phosphate [cytoplasm] + Trehalose [cytoplasm]. trehalose  transport via ABC system, encoded by TM_1839 and TM_1837 and TM_1836.
- Uracil [extracellular] <-> Uracil [cytoplasm]. uracil transport via facilated diffusion, encoded by TM_0819.
- ATP [cytoplasm] + H2O [cytoplasm] + L-Valine [extracellular] -> ADP [cytoplasm] + H+ [cytoplasm] + Phosphate [cytoplasm] + L-Valine [cytoplasm]. L-valine transport via ABC system, encoded by TM_1139 and TM_1138 and TM_1136 and TM_1135 and TM_1137.
- H+ [extracellular] + Xanthine [extracellular] -> H+ [cytoplasm] + Xanthine [cytoplasm]. xanthine transport in via proton symport, no gene assigned.
- H+ [extracellular] + Xanthosine [extracellular] <-> H+ [cytoplasm] + Xanthosine [cytoplasm]. Xanthosine transport via proton symport, no gene assigned.
- ATP [cytoplasm] + H2O [cytoplasm] + xylotriose [extracellular] -> ADP [cytoplasm] + H+ [cytoplasm] + Phosphate [cytoplasm] + xylotriose [cytoplasm]. Xylotriose ABC transport, encoded by TM_0071 and TM_0072 and TM_0073 and TM_0074 and TM_0075.
- ATP [cytoplasm] + H2O [cytoplasm] + Xylan (4 backbone units, 1 glcur side chain) [extracellular] -> ADP [cytoplasm] + H+ [cytoplasm] + Phosphate [cytoplasm] + Xylan (4 backbone units, 1 glcur side chain) [cytoplasm]. oligo-xylan ABC transport, encoded by (TM_0071 and TM_0072 and TM_0073 and TM_0074 and TM_0075) or (TM_0060 and TM_0056 and TM_0057 and TM_0058 and TM_0059).
- ATP [cytoplasm] + H2O [cytoplasm] + Xylobiose [extracellular] -> ADP [cytoplasm] + H+ [cytoplasm] + Phosphate [cytoplasm] + Xylobiose [cytoplasm]. Xylobiose ABC transport, encoded by TM_0071 and TM_0072 and TM_0073 and TM_0074 and TM_0075.
- ATP [cytoplasm] + H2O [cytoplasm] + D-Xylose [extracellular] -> ADP [cytoplasm] + H+ [cytoplasm] + Phosphate [cytoplasm] + D-Xylose [cytoplasm]. D-xylose transport via ABC system, encoded by (TM_0112 and TM_0114 and TM_0115) or (TM_0071 and TM_0072 and TM_0073 and TM_0074 and TM_0075) or (TM_0060 and TM_0056 and TM_0057 and TM_0058 and TM_0059).
- ATP [cytoplasm] + H2O [cytoplasm] + Zinc [extracellular] -> ADP [cytoplasm] + H+ [cytoplasm] + Phosphate [cytoplasm] + Zinc [cytoplasm]. zinc transport via ABC system (EC 3.6.3.5), encoded by TM_0123 and TM_0125 and TM_0124.

Genes: TM_1139, TM_1138, TM_1136, TM_1135, TM_1137, TM_1226, TM_1222, TM_1221, TM_1220, TM_1219, TM_0031, TM_0030, TM_0029, TM_0028, TM_0027, S_0001, TM_0191, TM_0189, TM_0190, TM_0078, TM_0080, TM_0079, TM_1746, TM_1747, TM_1748, TM_1749, TM_1750, TM_1204, TM_1203, TM_1202, TM_0300, TM_0301, TM_0302, TM_0303, TM_0304, TM_1121, TM_1120, TM_1122, TM_1429, TM_0202, TM_0204, TM_0203, TM_0418, TM_0419, TM_0420, TM_0421, TM_1194, TM_1196, TM_1197, TM_1198, TM_1199, TM_1839, TM_1837, TM_1836, TM_1223, TM_1161, TM_0561, TM_1088, TM_1089, TM_0402, TM_1262, TM_1261, TM_1263, TM_1264, TM_0261, TM_0917, TM_1376, TM_1377, TM_1378, TM_1375, TM_0956, TM_0958, TM_0955, TM_0959, TM_1067, TM_1066, TM_1065, TM_1064, TM_1063, TM_0819, TM_0071, TM_0072, TM_0073, TM_0074, TM_0075, TM_0060, TM_0056, TM_0057, TM_0058, TM_0059, TM_0112, TM_0114, TM_0115, TM_0123, TM_0125, TM_0124